Phenylalanine metabolism in Ligilactobacillus salivarius
Subsystem of Lactobacillus salivarius strain gul2 (Tjmoutinho/Lactobacillus), a genome-scale metabolic model of Ligilactobacillus salivarius. It holds 4 reactions and 4 genes.
The model file names no subsystems; reactions are grouped by the subsystem or pathway that their identifiers have in BiGG, VMH, KEGG or MetaCyc, so a group may be only a fragment of its pathway.

- H2O + H+ + 2-Phenylacetamide ⇌ NH3 + PACT in the cytosol. 2-phenylacetamide amidohydrolase (EC 3.5.1.4), encoded by 1624__SBML_DOT8SBML_DOT__peg_._1527.
- NAD + CoA + Acetaldehyde ⇌ NADH + Acetyl-CoA + H+ in the cytosol. acetaldehyde:NAD+ oxidoreductase (CoA-acetylating) (EC 1.2.1.10), encoded by 1624__SBML_DOT8SBML_DOT__peg_._1508.
- NAD + 4 H+ + (3S)-3-Hydroxyadipyl-CoA ⇌ NADH + 3-Oxoadipyl-CoA in the cytosol. (S)-3-hydroxyacyl-CoA:NAD+ oxidoreductase (EC 1.1.1.157, 1.1.1.35), encoded by 1624__SBML_DOT8SBML_DOT__peg_._1741 or 1624__SBML_DOT8SBML_DOT__peg_._1741.
- 2-Oxoglutarate + L-Phenylalanine ⇌ L-Glutamate + Phenylpyruvate in the cytosol. L-Phenylalanine:2-oxoglutarate aminotransferase (EC 2.6.1.1, 2.6.1.5, 2.6.1.57), encoded by 1624__SBML_DOT8SBML_DOT__peg_._330.

Genes: 1624__SBML_DOT8SBML_DOT__peg_._1527, 1624__SBML_DOT8SBML_DOT__peg_._1508, 1624__SBML_DOT8SBML_DOT__peg_._1741, 1624__SBML_DOT8SBML_DOT__peg_._330